A KEGG organism pathway
Organism: Burkholderia sp. PAMC 26561 (Prokaryotes > Bacteria > Betaproteobacteria > Burkholderia) (part 5 of 9)
Derived from the reference map by orthology, which does not show that the pathway is active here.

Reaction sequence 76:
4) 2-Polyprenylphenol <=> 2-Polyprenyl-6-hydroxyphenol. 2-Polyprenylphenol + NADPH + H+ + Oxygen <=> 2-Polyprenyl-6-hydroxyphenol + NADP+ + H2O (R08768, EC 1.14.13.240). Catalysed by 2-polyprenylphenol 6-hydroxylase: AXG89_03705.
5) 2-Polyprenyl-6-hydroxyphenol <=> 2-Polyprenyl-6-methoxyphenol. 2-Polyprenyl-6-hydroxyphenol + S-Adenosyl-L-methionine <=> 2-Polyprenyl-6-methoxyphenol + S-Adenosyl-L-homocysteine (R08769, EC 2.1.1.222). Catalysed by 2-polyprenyl-6-hydroxyphenyl methylase / 3-demethylubiquinone-9 3-methyltransferase: AXG89_01530.
6) 2-Polyprenyl-6-methoxyphenol <=> 2-Methoxy-6-all-trans-polyprenyl-1,4-benzoquinol. 2-Polyprenyl-6-methoxyphenol + Oxygen <=> 2-Methoxy-6-all-trans-polyprenyl-1,4-benzoquinol + H2O (R12658, EC 1.14.13.-). Catalysed by 2-octaprenyl-6-methoxyphenol hydroxylase: AXG89_08110.
7) 2-Methoxy-6-all-trans-polyprenyl-1,4-benzoquinol <=> 5-Methoxy-2-methyl-3-(all-trans-polyprenyl)benzene-1,4-diol. S-Adenosyl-L-methionine + 2-Methoxy-6-all-trans-polyprenyl-1,4-benzoquinol <=> S-Adenosyl-L-homocysteine + 5-Methoxy-2-methyl-3-(all-trans-polyprenyl)benzene-1,4-diol (R09737, EC 2.1.1.201). Catalysed by demethylmenaquinone methyltransferase / 2-methoxy-6-polyprenyl-1,4-benzoquinol methylase: AXG89_07880.
8) 5-Methoxy-2-methyl-3-(all-trans-polyprenyl)benzene-1,4-diol <=> 3-Demethylubiquinol. 5-Methoxy-2-methyl-3-(all-trans-polyprenyl)benzene-1,4-diol + Reduced acceptor + Oxygen <=> 3-Demethylubiquinol + Acceptor + H2O (R12067, EC 1.14.99.60). Catalysed by 3-demethoxyubiquinol 3-hydroxylase: AXG89_03565.
9) 3-Demethylubiquinol <=> Ubiquinol. S-Adenosyl-L-methionine + 3-Demethylubiquinol <=> S-Adenosyl-L-homocysteine + Ubiquinol (R12657, EC 2.1.1.64). Catalysed by 2-polyprenyl-6-hydroxyphenyl methylase / 3-demethylubiquinone-9 3-methyltransferase: AXG89_01530.

Reaction sequence 77 (genes listed for only part of it):
1) D-Glyceraldehyde 3-phosphate + Pyruvate <=> 1-Deoxy-D-xylulose 5-phosphate. Pyruvate + D-Glyceraldehyde 3-phosphate <=> 1-Deoxy-D-xylulose 5-phosphate + CO2 (R05636, EC 2.2.1.7). Catalysed by 1-deoxy-D-xylulose-5-phosphate synthase: AXG89_20335.
2) 1-Deoxy-D-xylulose 5-phosphate <=> 2-C-Methyl-D-erythritol 4-phosphate. 2-C-Methyl-D-erythritol 4-phosphate + NADP+ <=> 1-Deoxy-D-xylulose 5-phosphate + NADPH + H+ (R05688, EC 1.1.1.267). Catalysed by 1-deoxy-D-xylulose-5-phosphate reductoisomerase: AXG89_11985.
3) 2-C-Methyl-D-erythritol 4-phosphate <=> 4-(Cytidine 5'-diphospho)-2-C-methyl-D-erythritol. 2-C-Methyl-D-erythritol 4-phosphate + CTP <=> 4-(Cytidine 5'-diphospho)-2-C-methyl-D-erythritol + Diphosphate (R05633, EC 2.7.7.60). Catalysed by 2-C-methyl-D-erythritol 4-phosphate cytidylyltransferase: AXG89_12720.
4) 4-(Cytidine 5'-diphospho)-2-C-methyl-D-erythritol <=> 2-Phospho-4-(cytidine 5'-diphospho)-2-C-methyl-D-erythritol. 4-(Cytidine 5'-diphospho)-2-C-methyl-D-erythritol + ATP <=> 2-Phospho-4-(cytidine 5'-diphospho)-2-C-methyl-D-erythritol + ADP (R05634, EC 2.7.1.148). Catalysed by 4-diphosphocytidyl-2-C-methyl-D-erythritol kinase: ipk (AXG89_07310).
5) 2-Phospho-4-(cytidine 5'-diphospho)-2-C-methyl-D-erythritol <=> 2-C-Methyl-D-erythritol 2,4-cyclodiphosphate. 2-Phospho-4-(cytidine 5'-diphospho)-2-C-methyl-D-erythritol <=> 2-C-Methyl-D-erythritol 2,4-cyclodiphosphate + CMP (R05637, EC 4.6.1.12). Catalysed by 2-C-methyl-D-erythritol 2,4-cyclodiphosphate synthase: AXG89_12725.
6) 2-C-Methyl-D-erythritol 2,4-cyclodiphosphate <=> 1-Hydroxy-2-methyl-2-butenyl 4-diphosphate. 2-C-Methyl-D-erythritol 2,4-cyclodiphosphate + 2 Reduced ferredoxin <=> 1-Hydroxy-2-methyl-2-butenyl 4-diphosphate + H2O + 2 Oxidized ferredoxin (R08689, EC 1.17.7.1). Catalysed by (E)-4-hydroxy-3-methylbut-2-enyl-diphosphate synthase: ispG (AXG89_14240). Alternatively: 1-Hydroxy-2-methyl-2-butenyl 4-diphosphate + H2O + Oxidized flavodoxin <=> 2-C-Methyl-D-erythritol 2,4-cyclodiphosphate + Reduced flavodoxin (R10859, EC 1.17.7.3). Catalysed by (E)-4-hydroxy-3-methylbut-2-enyl-diphosphate synthase: ispG.
7) 1-Hydroxy-2-methyl-2-butenyl 4-diphosphate <=> Isopentenyl diphosphate. 1-Hydroxy-2-methyl-2-butenyl 4-diphosphate + 2 Reduced ferredoxin + 2 H+ <=> Isopentenyl diphosphate + 2 Oxidized ferredoxin + H2O (R05884, EC 1.17.7.4). Catalysed by 4-hydroxy-3-methylbut-2-en-1-yl diphosphate reductase: ispH (AXG89_09445), AXG89_19155.
8) Isopentenyl diphosphate <=> Dimethylallyl diphosphate. Reaction R01123. No gene is listed for this step.

Reaction sequence 78 (genes listed for only part of it):
1) Phenylacetic acid <=> Phenylacetyl-CoA. ATP + Phenylacetic acid + CoA <=> AMP + Diphosphate + Phenylacetyl-CoA (R02539, EC 6.2.1.30). Catalysed by phenylacetate-CoA ligase: AXG89_03635.
2) Phenylacetyl-CoA <=> 2-(1,2-Epoxy-1,2-dihydrophenyl)acetyl-CoA. Phenylacetyl-CoA + Oxygen + NADPH + H+ <=> 2-(1,2-Epoxy-1,2-dihydrophenyl)acetyl-CoA + H2O + NADP+ (R09838, EC 1.14.13.149). Catalysed by ring-1,2-phenylacetyl-CoA epoxidase subunit PaaA: AXG89_04495; ring-1,2-phenylacetyl-CoA epoxidase subunit PaaB: AXG89_04500; ring-1,2-phenylacetyl-CoA epoxidase subunit PaaC: AXG89_04505; ring-1,2-phenylacetyl-CoA epoxidase subunit PaaD: AXG89_04510; ring-1,2-phenylacetyl-CoA epoxidase subunit PaaE: AXG89_04515.
3) 2-(1,2-Epoxy-1,2-dihydrophenyl)acetyl-CoA <=> 2-Oxepin-2(3H)-ylideneacetyl-CoA (R09837, EC 5.3.3.18). Catalysed by 2-(1,2-epoxy-1,2-dihydrophenyl)acetyl-CoA isomerase: AXG89_03625.
4) 2-Oxepin-2(3H)-ylideneacetyl-CoA <=> 3-Oxo-5,6-dehydrosuberyl-CoA semialdehyde. Reaction R09836. No gene is listed for this step.
5) 3-Oxo-5,6-dehydrosuberyl-CoA semialdehyde <=> 3-Oxo-5,6-dehydrosuberyl-CoA. Reaction R09820. No gene is listed for this step.
6) 3-Oxo-5,6-dehydrosuberyl-CoA <=> 5-Carboxy-2-pentenoyl-CoA. 3-Oxo-5,6-dehydrosuberyl-CoA + CoA <=> 5-Carboxy-2-pentenoyl-CoA + Acetyl-CoA (R09839, EC 2.3.1.223). Catalysed by 2-(1,2-epoxy-1,2-dihydrophenyl)acetyl-CoA isomerase: AXG89_03625.
7) 5-Carboxy-2-pentenoyl-CoA <=> (3S)-3-Hydroxyadipyl-CoA. 5-Carboxy-2-pentenoyl-CoA + H2O <=> (3S)-3-Hydroxyadipyl-CoA (R06942, EC 4.2.1.17). Catalysed by enoyl-CoA hydratase: AXG89_03615.
8) (3S)-3-Hydroxyadipyl-CoA <=> 3-Oxoadipyl-CoA. (3S)-3-Hydroxyadipyl-CoA + NAD+ <=> 3-Oxoadipyl-CoA + NADH + H+ (R06941, EC 1.1.1.157). Catalysed by 3-hydroxybutyryl-CoA dehydrogenase: AXG89_00170, AXG89_19600.
9) 3-Oxoadipyl-CoA <=> Succinyl-CoA. Succinyl-CoA + Acetyl-CoA <=> CoA + 3-Oxoadipyl-CoA (R00829, EC 2.3.1.16). Catalysed by acetyl-CoA acyltransferase: AXG89_13165, AXG89_07945.

Reaction sequence 79:
1) L-Glutamine <=> Carbamoyl phosphate. 2 ATP + L-Glutamine + HCO3- + H2O <=> 2 ADP + Orthophosphate + L-Glutamate + Carbamoyl phosphate (R00575, EC 6.3.5.5). Catalysed by carbamoyl-phosphate synthase large subunit: carB (AXG89_00840); carbamoyl-phosphate synthase small subunit: AXG89_00845.
2) Carbamoyl phosphate <=> N-Carbamoyl-L-aspartate. Carbamoyl phosphate + L-Aspartate <=> Orthophosphate + N-Carbamoyl-L-aspartate (R01397, EC 2.1.3.2). Catalysed by aspartate carbamoyltransferase catalytic subunit: pyrB (AXG89_02485), AXG89_21960.
3) N-Carbamoyl-L-aspartate <=> (S)-Dihydroorotate. (S)-Dihydroorotate + H2O <=> N-Carbamoyl-L-aspartate (R01993, EC 3.5.2.3). Catalysed by dihydroorotase: AXG89_02480, AXG89_08025.
4) (S)-Dihydroorotate <=> Orotate. (S)-Dihydroorotate + Quinone <=> Orotate + Hydroquinone (R01868, EC 1.3.5.2). Catalysed by dihydroorotate dehydrogenase: AXG89_14460.
5) Orotate + 5-Phospho-alpha-D-ribose 1-diphosphate <=> Orotidine 5'-phosphate. Orotidine 5'-phosphate + Diphosphate <=> Orotate + 5-Phospho-alpha-D-ribose 1-diphosphate (R01870, EC 2.4.2.10). Catalysed by orotate phosphoribosyltransferase: AXG89_04570, AXG89_16780.
6) Orotidine 5'-phosphate <=> UMP. Orotidine 5'-phosphate <=> UMP + CO2 (R00965, EC 4.1.1.23). Catalysed by orotidine-5'-phosphate decarboxylase: pyrF (AXG89_03105).

Reaction sequence 80 (genes listed for only part of it):
1) L-Leucine <=> 4-Methyl-2-oxopentanoate. L-Leucine + 2-Oxoglutarate <=> 4-Methyl-2-oxopentanoate + L-Glutamate (R01090, EC 2.6.1.42). Catalysed by branched-chain amino acid aminotransferase: AXG89_08945.
2) 4-Methyl-2-oxopentanoate + Enzyme N6-(lipoyl)lysine => [Dihydrolipoyllysine-residue (2-methylpropanoyl)transferase] S-(3-methylbutanoyl)dihydrolipoyllysine. Reaction R07601 then R07602. No gene is listed for this step.
3) [Dihydrolipoyllysine-residue (2-methylpropanoyl)transferase] S-(3-methylbutanoyl)dihydrolipoyllysine <=> 3-Methylbutanoyl-CoA + Enzyme N6-(dihydrolipoyl)lysine. Reaction R04097. No gene is listed for this step.
4) Enzyme N6-(dihydrolipoyl)lysine <=> Enzyme N6-(lipoyl)lysine. Reaction R07618 (AXG89_11310, AXG89_14830, AXG89_17475), as in step 6 of reaction sequence 6.
5) From the product of step 3: 3-Methylbutanoyl-CoA <=> 3-Methylcrotonyl-CoA. 3-Methylbutanoyl-CoA + FAD <=> 3-Methylcrotonyl-CoA + FADH2 (R04095, EC 1.3.8.4, 1.3.8.7). Catalysed by acyl-CoA dehydrogenase: AXG89_00190, AXG89_14560, AXG89_21080, AXG89_31295, AXG89_38350; isovaleryl-CoA dehydrogenase: AXG89_21665.
6) 3-Methylcrotonyl-CoA <=> 3-Methylglutaconyl-CoA. ATP + 3-Methylcrotonyl-CoA + HCO3- <=> ADP + Orthophosphate + 3-Methylglutaconyl-CoA (R04138, EC 6.4.1.4). Catalysed by 3-methylcrotonyl-CoA carboxylase alpha subunit: AXG89_21675; 3-methylcrotonyl-CoA carboxylase beta subunit: AXG89_21670.
7) 3-Methylglutaconyl-CoA <=> (S)-3-Hydroxy-3-methylglutaryl-CoA. (S)-3-Hydroxy-3-methylglutaryl-CoA <=> 3-Methylglutaconyl-CoA + H2O (R02085, EC 4.2.1.18). Catalysed by methylglutaconyl-CoA hydratase: AXG89_06595, AXG89_13795, AXG89_15955.
8) (S)-3-Hydroxy-3-methylglutaryl-CoA <=> Acetoacetate. (S)-3-Hydroxy-3-methylglutaryl-CoA <=> Acetyl-CoA + Acetoacetate (R01360, EC 4.1.3.4). Catalysed by hydroxymethylglutaryl-CoA lyase: AXG89_06555, AXG89_16970.

Reaction sequence 81 (genes listed for only part of it):
1) L-Tryptophan <=> L-Formylkynurenine. L-Tryptophan + Oxygen <=> L-Formylkynurenine (R00678, EC 1.13.11.11). Catalysed by tryptophan 2,3-dioxygenase: AXG89_15565.
2) L-Formylkynurenine <=> L-Kynurenine. L-Formylkynurenine + H2O <=> Formate + L-Kynurenine (R01959, EC 3.5.1.9). Catalysed by arylformamidase: AXG89_32005; arylformamidase: AXG89_18855.
3) L-Kynurenine <=> 3-Hydroxy-L-kynurenine. Reaction R01960. No gene is listed for this step.
4) 3-Hydroxy-L-kynurenine <=> 3-Hydroxyanthranilate. 3-Hydroxy-L-kynurenine + H2O <=> 3-Hydroxyanthranilate + L-Alanine (R02668, EC 3.7.1.3). Catalysed by kynureninase: AXG89_15570.
5) 3-Hydroxyanthranilate <=> 2-Amino-3-carboxymuconate semialdehyde. Reaction R02665. No gene is listed for this step.
6) 2-Amino-3-carboxymuconate semialdehyde <=> Quinolinate. Quinolinate + H2O <=> 2-Amino-3-carboxymuconate semialdehyde (R04293). Non-enzymatic.
7) Quinolinate <=> Nicotinate D-ribonucleotide. Reaction R03348 (AXG89_09365, AXG89_16660), as in step 3 of reaction sequence 35.
8) Nicotinate D-ribonucleotide <=> Deamino-NAD+. Reaction R03005 (AXG89_10980), as in step 4 of reaction sequence 35.
9) Deamino-NAD+ <=> NAD+. Reaction R00257 (nadE), as in step 5 of reaction sequence 35.

Reaction sequence 82 (genes listed for only part of it):
1) Sulfur-carrier protein <=> Adenylyl-[sulfur-carrier protein]. Reaction R07459. No gene is listed for this step.
2) Adenylyl-[sulfur-carrier protein] <=> Thiocarboxy-[sulfur-carrier protein]. Reaction R07461. No gene is listed for this step.
3) New starting compound: Glycine <=> Iminoglycine. Glycine + Oxygen <=> Iminoglycine + Hydrogen peroxide (R07463, EC 1.4.3.19). Catalysed by glycine oxidase: AXG89_04050.
4) 1-Deoxy-D-xylulose 5-phosphate + Iminoglycine + Thiocarboxy-[sulfur-carrier protein] <=> 2-[(2R,5Z)-2-Carboxy-4-methylthiazol-5(2H)-ylidene]ethyl phosphate. 1-Deoxy-D-xylulose 5-phosphate + Iminoglycine + Thiocarboxy-[sulfur-carrier protein] <=> 2-[(2R,5Z)-2-Carboxy-4-methylthiazol-5(2H)-ylidene]ethyl phosphate + Sulfur-carrier protein + 2 H2O (R10247, EC 2.8.1.10). Catalysed by thiazole synthase: AXG89_04040.
5) 2-[(2R,5Z)-2-Carboxy-4-methylthiazol-5(2H)-ylidene]ethyl phosphate <=> 2-(2-Carboxy-4-methylthiazol-5-yl)ethyl phosphate. Reaction R09977. No gene is listed for this step.
6) New starting compound: Aminoimidazole ribotide <=> 4-Amino-2-methyl-5-(phosphooxymethyl)pyrimidine. Aminoimidazole ribotide + S-Adenosyl-L-methionine <=> 4-Amino-2-methyl-5-(phosphooxymethyl)pyrimidine + 5'-Deoxyadenosine + L-Methionine + Formate + CO (R03472, EC 4.1.99.17). Catalysed by phosphomethylpyrimidine synthase: AXG89_11125.
7) 4-Amino-2-methyl-5-(phosphooxymethyl)pyrimidine <=> 4-Amino-5-hydroxymethyl-2-methylpyrimidine diphosphate. Reaction R04509 (AXG89_02520, AXG89_11815), as in step 3 of reaction sequence 55.
8) 4-Amino-5-hydroxymethyl-2-methylpyrimidine diphosphate + 2-(2-Carboxy-4-methylthiazol-5-yl)ethyl phosphate <=> Thiamin monophosphate. 4-Amino-5-hydroxymethyl-2-methylpyrimidine diphosphate + 2-(2-Carboxy-4-methylthiazol-5-yl)ethyl phosphate <=> Thiamin monophosphate + Diphosphate + CO2 (R10712, EC 2.5.1.3). Catalysed by thiamine-phosphate pyrophosphorylase: AXG89_04035, AXG89_11820.
9) Thiamin monophosphate <=> Thiamin diphosphate. ATP + Thiamin monophosphate <=> ADP + Thiamin diphosphate (R00617, EC 2.7.4.16). Catalysed by thiamine-monophosphate kinase: AXG89_08435.

Reaction sequence 83 (genes listed for only part of it):
1) D-Erythrose 4-phosphate <=> 4-Phospho-D-erythronate. Reaction R01825. No gene is listed for this step.
2) 4-Phospho-D-erythronate <=> 2-Oxo-3-hydroxy-4-phosphobutanoate. Reaction R04210. No gene is listed for this step.
3) 2-Oxo-3-hydroxy-4-phosphobutanoate <=> O-Phospho-4-hydroxy-L-threonine. O-Phospho-4-hydroxy-L-threonine + 2-Oxoglutarate <=> 2-Oxo-3-hydroxy-4-phosphobutanoate + L-Glutamate (R05085, EC 2.6.1.52). Catalysed by phosphoserine aminotransferase: AXG89_01510.
4) O-Phospho-4-hydroxy-L-threonine <=> 2-Amino-3-oxo-4-phosphonooxybutyrate. O-Phospho-4-hydroxy-L-threonine + NAD+ <=> 2-Amino-3-oxo-4-phosphonooxybutyrate + NADH + H+ (R05681, EC 1.1.1.262). Catalysed by 4-hydroxythreonine-4-phosphate dehydrogenase: pdxA (AXG89_08645), AXG89_40085.
5) 2-Amino-3-oxo-4-phosphonooxybutyrate <=> 3-Amino-2-oxopropyl phosphate. 2-Amino-3-oxo-4-phosphonooxybutyrate <=> 3-Amino-2-oxopropyl phosphate + CO2 (R07406, EC 1.1.1.262). Catalysed by 4-hydroxythreonine-4-phosphate dehydrogenase: pdxA, AXG89_40085.
6) 3-Amino-2-oxopropyl phosphate <=> Pyridoxine phosphate. 3-Amino-2-oxopropyl phosphate + 1-Deoxy-D-xylulose 5-phosphate <=> Pyridoxine phosphate + Orthophosphate + 2 H2O (R05838, EC 2.6.99.2). Catalysed by pyridoxine 5-phosphate synthase: AXG89_00990.
7) Pyridoxine phosphate <=> Pyridoxal phosphate. Pyridoxine phosphate + Oxygen <=> Hydrogen peroxide + Pyridoxal phosphate (R00278, EC 1.4.3.5). Catalysed by pyridoxamine 5'-phosphate oxidase: AXG89_02910, AXG89_15945.

Reaction sequence 84 (genes listed for only part of it):
1) D-Glucuronate <=> D-Fructuronate. Reaction R01482. No gene is listed for this step.
2) D-Fructuronate <=> D-Mannonate. D-Mannonate + NAD+ <=> D-Fructuronate + NADH + H+ (R02454, EC 1.1.1.57). Catalysed by fructuronate reductase: AXG89_38070.
3) D-Mannonate <=> 2-Dehydro-3-deoxy-D-gluconate. D-Mannonate <=> 2-Dehydro-3-deoxy-D-gluconate + H2O (R05606, EC 4.2.1.8). Catalysed by mannonate dehydratase: AXG89_40675; mannonate dehydratase: AXG89_38075.
4) 2-Dehydro-3-deoxy-D-gluconate <=> 2-Dehydro-3-deoxy-6-phospho-D-gluconate. ATP + 2-Dehydro-3-deoxy-D-gluconate <=> ADP + 2-Dehydro-3-deoxy-6-phospho-D-gluconate (R01541, EC 2.7.1.45). Catalysed by 2-dehydro-3-deoxygluconokinase: AXG89_13880.
5) 2-Dehydro-3-deoxy-6-phospho-D-gluconate <=> Pyruvate + D-Glyceraldehyde 3-phosphate. Reaction R05605 (AXG89_08565), as in step 4 of reaction sequence 44.

Reaction sequence 85 (genes listed for only part of it):
1) D-Galacturonate <=> D-Tagaturonate. Reaction R01983. No gene is listed for this step.
2) D-Tagaturonate <=> D-Altronate. D-Altronate + NAD+ <=> D-Tagaturonate + NADH + H+ (R02555, EC 1.1.1.58). Catalysed by tagaturonate reductase: AXG89_03835.
3) D-Altronate <=> 2-Dehydro-3-deoxy-D-gluconate. D-Altronate <=> 2-Dehydro-3-deoxy-D-gluconate + H2O (R01540, EC 4.2.1.7). Catalysed by altronate dehydratase large subunit: AXG89_19550.
4) 2-Dehydro-3-deoxy-D-gluconate <=> 2-Dehydro-3-deoxy-6-phospho-D-gluconate. Reaction R01541 (AXG89_13880), as in step 4 of reaction sequence 84.
5) 2-Dehydro-3-deoxy-6-phospho-D-gluconate <=> Pyruvate + D-Glyceraldehyde 3-phosphate. Reaction R05605 (AXG89_08565), as in step 4 of reaction sequence 44.

Reaction sequence 86:
1) Hydroxyproline <=> cis-4-Hydroxy-D-proline (R03296, EC 5.1.1.8). Catalysed by 4-hydroxyproline epimerase: AXG89_17965.
2) cis-4-Hydroxy-D-proline <=> 1-Pyrroline-4-hydroxy-2-carboxylate. cis-4-Hydroxy-D-proline + Acceptor <=> 1-Pyrroline-4-hydroxy-2-carboxylate + Reduced acceptor (R11428, EC 1.5.99.-). Catalysed by D-hydroxyproline dehydrogenase subunit gamma: AXG89_40185.
3) 1-Pyrroline-4-hydroxy-2-carboxylate <=> 2,5-Dioxopentanoate. 1-Pyrroline-4-hydroxy-2-carboxylate + H2O <=> 2,5-Dioxopentanoate + Ammonia (R02280, EC 3.5.4.22). Catalysed by 1-pyrroline-4-hydroxy-2-carboxylate deaminase: AXG89_17970.
4) 2,5-Dioxopentanoate <=> 2-Oxoglutarate. 2,5-Dioxopentanoate + NADP+ + H2O <=> 2-Oxoglutarate + NADPH + H+ (R00264, EC 1.2.1.26, 1.2.1.3). Catalysed by aldehyde dehydrogenase (NAD+): AXG89_01675, AXG89_07540, AXG89_17665, AXG89_35590, AXG89_39525, AXG89_39610; 2,5-dioxopentanoate dehydrogenase: AXG89_18560, AXG89_22225.

Reaction sequence 87 (genes listed for only part of it):
1) D-Glucose 1-phosphate <=> CDP-glucose. CTP + D-Glucose 1-phosphate <=> Diphosphate + CDP-glucose (R00956, EC 2.7.7.33). Catalysed by glucose-1-phosphate cytidylyltransferase: AXG89_02395.
2) CDP-glucose <=> CDP-4-dehydro-6-deoxy-D-glucose. CDP-glucose <=> CDP-4-dehydro-6-deoxy-D-glucose + H2O (R02426, EC 4.2.1.45). Catalysed by CDP-glucose 4,6-dehydratase: AXG89_02380.
3) CDP-4-dehydro-6-deoxy-D-glucose <=> CDP-4-dehydro-3,6-dideoxy-D-glucose. CDP-4-dehydro-3,6-dideoxy-D-glucose + NAD+ + H2O <=> CDP-4-dehydro-6-deoxy-D-glucose + NADH + H+ (R03391, EC 1.17.1.1). Catalysed by CDP-4-dehydro-6-deoxyglucose reductase, E3: AXG89_09485, AXG89_29905. Alternatively: CDP-4-dehydro-3,6-dideoxy-D-glucose + NADP+ + H2O <=> CDP-4-dehydro-6-deoxy-D-glucose + NADPH + H+ (R03392, EC 1.17.1.1). Catalysed by CDP-4-dehydro-6-deoxyglucose reductase, E3: AXG89_09485, AXG89_29905.
4) CDP-4-dehydro-3,6-dideoxy-D-glucose <=> CDP-abequose. Reaction R08711. No gene is listed for this step.

Reaction sequence 88 (genes listed for only part of it):
1) Tetrahydrofolate <=> 5,10-Methylenetetrahydrofolate. Reaction R00945 (glyA), as in step 4 of reaction sequence 18.
2) 5,10-Methylenetetrahydrofolate <=> 5,10-Methenyltetrahydrofolate. 5,10-Methylenetetrahydrofolate + NADP+ <=> 5,10-Methenyltetrahydrofolate + NADPH (R01220, EC 1.5.1.5). Catalysed by methylenetetrahydrofolate dehydrogenase (NADP+) / methenyltetrahydrofolate cyclohydrolase: AXG89_11285.
3) 5,10-Methenyltetrahydrofolate <=> 10-Formyltetrahydrofolate. 5,10-Methenyltetrahydrofolate + H2O <=> 10-Formyltetrahydrofolate + H+ (R01655, EC 3.5.4.9). Catalysed by methylenetetrahydrofolate dehydrogenase (NADP+) / methenyltetrahydrofolate cyclohydrolase: AXG89_11285.
4) 10-Formyltetrahydrofolate <=> Tetrahydrofolate. Reaction R00943. No gene is listed for this step.

Reaction sequence 89 (genes listed for only part of it):
1) Pyruvate <=> (R)-2-Methylmalate. Reaction R07399. No gene is listed for this step.
2) (R)-2-Methylmalate <=> 2-Methylmaleate. (R)-2-Methylmalate <=> 2-Methylmaleate + H2O (R03896, EC 4.2.1.35). Catalysed by 3-isopropylmalate/(R)-2-methylmalate dehydratase large subunit: AXG89_12930, AXG89_12980, AXG89_16325, AXG89_19235, AXG89_20025; 3-isopropylmalate/(R)-2-methylmalate dehydratase small subunit: AXG89_12935, AXG89_12985, AXG89_19230, AXG89_20035, AXG89_34245.
3) 2-Methylmaleate <=> D-erythro-3-Methylmalate. 2-Methylmaleate + H2O <=> D-erythro-3-Methylmalate (R03898, EC 4.2.1.35). Catalysed by 3-isopropylmalate/(R)-2-methylmalate dehydratase large subunit: AXG89_12930, AXG89_12980, AXG89_16325, AXG89_19235, AXG89_20025; 3-isopropylmalate/(R)-2-methylmalate dehydratase small subunit: AXG89_12935, AXG89_12985, AXG89_19230, AXG89_20035, AXG89_34245.
4) D-erythro-3-Methylmalate <=> 2-Oxobutanoate. 2-Oxobutanoate + CO2 + NADH + H+ <=> D-erythro-3-Methylmalate + NAD+ (R00994, EC 1.1.1.85). Catalysed by 3-isopropylmalate dehydrogenase: AXG89_16320, AXG89_20040, AXG89_31375, AXG89_34240.

Reaction sequence 90 (genes listed for only part of it):
1) UDP-glucose <=> UDP-glucuronate. UDP-glucose + H2O + 2 NAD+ <=> UDP-glucuronate + 2 NADH + 2 H+ (R00286, EC 1.1.1.22). Catalysed by UDPglucose 6-dehydrogenase: AXG89_01460, AXG89_02065.
2) UDP-glucuronate <=> UDP-L-Ara4O. Reaction R07658. No gene is listed for this step.
3) UDP-L-Ara4O <=> UDP-L-Ara4N. Reaction R07659. No gene is listed for this step.
4) UDP-L-Ara4N <=> UDP-L-Ara4FN. Reaction R07660. No gene is listed for this step.
5) UDP-L-Ara4FN <=> Undecaprenyl phosphate alpha-L-Ara4FN. UDP-L-Ara4FN + di-trans,poly-cis-Undecaprenyl phosphate <=> Undecaprenyl phosphate alpha-L-Ara4FN + UDP (R07661, EC 2.4.2.53). Catalysed by undecaprenyl-phosphate 4-deoxy-4-formamido-L-arabinose transferase: AXG89_12615.
6) Undecaprenyl phosphate alpha-L-Ara4FN <=> Undecaprenyl phosphate alpha-L-Ara4N. Undecaprenyl phosphate alpha-L-Ara4FN + H2O <=> Undecaprenyl phosphate alpha-L-Ara4N + Formate (R07662, EC 3.5.1.-). Catalysed by undecaprenyl phosphate-alpha-L-ara4FN deformylase: AXG89_12600.

Reaction sequence 91 (genes listed for only part of it):
1) Dimethylallyl diphosphate + Isopentenyl diphosphate <=> Geranyl diphosphate. Dimethylallyl diphosphate + Isopentenyl diphosphate <=> Diphosphate + Geranyl diphosphate (R01658, EC 2.5.1.1). Catalysed by farnesyl diphosphate synthase: AXG89_20330.
2) Geranyl diphosphate + Isopentenyl diphosphate <=> trans,trans-Farnesyl diphosphate. Geranyl diphosphate + Isopentenyl diphosphate <=> Diphosphate + trans,trans-Farnesyl diphosphate (R02003, EC 2.5.1.10). Catalysed by farnesyl diphosphate synthase: AXG89_20330.
3) trans,trans-Farnesyl diphosphate + Isopentenyl diphosphate <=> Geranylgeranyl diphosphate. Reaction R02061. No gene is listed for this step.

Reaction sequence 92 (genes listed for only part of it):
1) L-Methionine <=> S-Adenosyl-L-methionine. Orthophosphate + Diphosphate + S-Adenosyl-L-methionine <=> ATP + L-Methionine + H2O (R00177, EC 2.5.1.6). Catalysed by S-adenosylmethionine synthetase: AXG89_06240.
2) S-Adenosyl-L-methionine <=> S-Adenosyl-L-homocysteine. Reaction R04858. No gene is listed for this step.
3) S-Adenosyl-L-homocysteine <=> L-Homocysteine. S-Adenosyl-L-homocysteine + H2O <=> Adenosine + L-Homocysteine (R00192, EC 3.13.2.1). Catalysed by adenosylhomocysteinase: AXG89_05145.
4) L-Serine + L-Homocysteine <=> L-Cystathionine. Reaction R01290. No gene is listed for this step.

Reaction sequence 93 (genes listed for only part of it):
1) L-Arginine <=> Agmatine. L-Arginine <=> Agmatine + CO2 (R00566, EC 4.1.1.19). Catalysed by arginine decarboxylase: AXG89_09790.
2) Agmatine <=> Putrescine. Agmatine + H2O <=> Putrescine + Urea (R01157, EC 3.5.3.11). Catalysed by agmatinase: AXG89_36615.
3) New starting compound: S-Adenosyl-L-methionine <=> S-Adenosylmethioninamine. Reaction R00178. No gene is listed for this step.
4) S-Adenosylmethioninamine + Putrescine <=> Spermidine. Reaction R01920. No gene is listed for this step.

Reaction sequence 94 (genes listed for only part of it):
1) D-Galactose <=> alpha-D-Galactose (R10619, EC 5.1.3.3). Catalysed by aldose 1-epimerase: AXG89_01220, AXG89_03110, AXG89_04670, AXG89_16730.
2) alpha-D-Galactose <=> alpha-D-Galactose 1-phosphate. Reaction R01092. No gene is listed for this step.
3) alpha-D-Galactose 1-phosphate + UDP-glucose <=> UDP-alpha-D-galactose + D-Glucose 1-phosphate. Reaction R00955. No gene is listed for this step.
4) UDP-alpha-D-galactose <=> UDP-glucose. UDP-glucose <=> UDP-alpha-D-galactose (R00291, EC 5.1.3.2). Catalysed by UDP-glucose 4-epimerase: AXG89_01825.

Reaction sequence 95:
1) Starch <=> D-Glucose 1-phosphate. Starch + Orthophosphate <=> Amylose + D-Glucose 1-phosphate (R02111, EC 2.4.1.1). Catalysed by glycogen phosphorylase: AXG89_18160; 4-alpha-glucanotransferase: AXG89_20130.
2) D-Glucose 1-phosphate <=> D-Glucose 6-phosphate (R08639, EC 5.4.2.2). Catalysed by phosphomannomutase / phosphoglucomutase: AXG89_01800.

Reaction sequence 96 (genes listed for only part of it):
1) Sedoheptulose 7-phosphate <=> D-glycero-alpha-D-manno-Heptose 7-phosphate (R09769, EC 5.3.1.28). Catalysed by D-sedoheptulose 7-phosphate isomerase: AXG89_06425.
2) D-glycero-alpha-D-manno-Heptose 7-phosphate <=> D-glycero-alpha-D-manno-Heptose 1,7-bisphosphate. Reaction R09770. No gene is listed for this step.
3) D-glycero-alpha-D-manno-Heptose 1,7-bisphosphate <=> D-glycero-alpha-D-manno-Heptose 1-phosphate. D-glycero-alpha-D-manno-Heptose 1,7-bisphosphate + H2O <=> D-glycero-alpha-D-manno-Heptose 1-phosphate + Orthophosphate (R09771, EC 3.1.3.83). Catalysed by D-glycero-D-manno-heptose 1,7-bisphosphate phosphatase: AXG89_08685, AXG89_22415.
4) D-glycero-alpha-D-manno-Heptose 1-phosphate <=> GDP-D-glycero-alpha-D-manno-heptose. Reaction R09772. No gene is listed for this step.

Reaction sequence 97 (genes listed for only part of it):
1) S,S-Dimethyl-beta-propiothetin <=> 3-(Methylthio)propanoate. Reaction R10333. No gene is listed for this step.
2) 3-(Methylthio)propanoate <=> 3-(Methylthio)propanoyl-CoA. ATP + 3-(Methylthio)propanoate + CoA <=> AMP + Diphosphate + 3-(Methylthio)propanoyl-CoA (R10820, EC 6.2.1.44). Catalysed by 3-(methylthio)propionyl---CoA ligase: AXG89_13150.
3) 3-(Methylthio)propanoyl-CoA <=> 3-(Methylthio)acryloyl-CoA. 3-(Methylthio)propanoyl-CoA + Acceptor <=> 3-(Methylthio)acryloyl-CoA + Reduced acceptor (R11130, EC 1.3.99.41). Catalysed by 3-(methylsulfanyl)propanoyl-CoA dehydrogenase: AXG89_01410, AXG89_07935.
4) 3-(Methylthio)acryloyl-CoA <=> Methanethiol + Acetaldehyde. Reaction R10936. No gene is listed for this step.

Further reactions:
- (25R)-3alpha,7alpha,12alpha-Trihydroxy-5beta-cholestan-26-oyl-CoA <=> (25S)-3alpha,7alpha,12alpha-Trihydroxy-5beta-cholestan-26-oyl-CoA (R08734, EC 5.1.99.4). Catalysed by alpha-methylacyl-CoA racemase: AXG89_35610.
- (25R)-3alpha,7alpha-Dihydroxy-5beta-cholestanoyl-CoA <=> (25S)-3alpha,7alpha-Dihydroxy-5beta-cholestanoyl-CoA (R08739, EC 5.1.99.4). Catalysed by alpha-methylacyl-CoA racemase: AXG89_35610.
- 3-Oxopropanoate <=> 3-Hydroxypropanoate. 3-Hydroxypropanoate + NADP+ <=> 3-Oxopropanoate + NADPH + H+ (R09289, EC 1.1.1.-). Catalysed by 3-hydroxy acid dehydrogenase / malonic semialdehyde reductase: AXG89_03000.
- 3-Hydroxypropionyl-CoA <=> Propenoyl-CoA. 3-Hydroxypropionyl-CoA <=> Propenoyl-CoA + H2O (R03045, EC 4.2.1.17). Catalysed by enoyl-CoA hydratase: AXG89_03615.
- (3S)-Citramalyl-CoA <=> Acetyl-CoA + Pyruvate (R00237, EC 4.1.3.25). Catalysed by (S)-citramalyl-CoA lyase: AXG89_23905, AXG89_28785.
- trans,trans-Farnesyl diphosphate <=> Presqualene diphosphate. 2 trans,trans-Farnesyl diphosphate <=> Diphosphate + Presqualene diphosphate (R00702, EC 2.5.1.21). Catalysed by farnesyl-diphosphate farnesyltransferase: AXG89_36185.
- Presqualene diphosphate <=> Squalene. Presqualene diphosphate + NADPH + H+ <=> Diphosphate + Squalene + NADP+ (R02872, EC 2.5.1.21). Catalysed by farnesyl-diphosphate farnesyltransferase: AXG89_36185.
- 2-Hydroxymuconate <=> gamma-Oxalocrotonate (R03966, EC 5.3.2.6). Catalysed by 4-oxalocrotonate tautomerase: AXG89_38145.
- 2-Hydroxy-2,4-pentadienoate <=> 4-Hydroxy-2-oxopentanoate. 2-Hydroxy-2,4-pentadienoate + H2O <=> 4-Hydroxy-2-oxopentanoate (R02601, EC 4.2.1.80). Catalysed by 2-keto-4-pentenoate hydratase: AXG89_13295.
- 2-Hydroxy-5-methyl-cis,cis-muconate <=> 2-Oxo-5-methyl-cis-muconate (R05389, EC 5.3.2.6). Catalysed by 4-oxalocrotonate tautomerase: AXG89_38145.
- 3-Oxo-OPC8-CoA <=> OPC6-CoA. OPC6-CoA + Acetyl-CoA <=> CoA + 3-Oxo-OPC8-CoA (R07891, EC 2.3.1.16). Catalysed by acetyl-CoA acyltransferase: AXG89_13165, AXG89_07945.
- 3-Oxo-OPC6-CoA <=> OPC4-CoA. OPC4-CoA + Acetyl-CoA <=> CoA + 3-Oxo-OPC6-CoA (R07895, EC 2.3.1.16). Catalysed by acetyl-CoA acyltransferase: AXG89_13165, AXG89_07945.
- 3-Oxo-OPC4-CoA <=> (+)-7-Isojasmonic acid CoA. (+)-7-Isojasmonic acid CoA + Acetyl-CoA <=> CoA + 3-Oxo-OPC4-CoA (R07899, EC 2.3.1.16). Catalysed by acetyl-CoA acyltransferase: AXG89_13165, AXG89_07945.
- Acetoacetyl-CoA <=> (R)-3-Hydroxybutanoyl-CoA. (R)-3-Hydroxybutanoyl-CoA + NADP+ <=> Acetoacetyl-CoA + NADPH + H+ (R01977, EC 1.1.1.36). Catalysed by acetoacetyl-CoA reductase: AXG89_14125.
- 2-Oxoglutarate <=> L-Glutamate. L-Glutamate + NADP+ + H2O <=> 2-Oxoglutarate + Ammonia + NADPH + H+ (R00248, EC 1.4.1.13, 1.4.1.3). Catalysed by glutamate dehydrogenase (NAD(P)+): AXG89_07990; glutamate synthase (NADPH) large chain: AXG89_04075; glutamate synthase (NADPH) small chain: gltD (AXG89_04070).
- D-Erythrose 4-phosphate + Glycerone phosphate <=> Sedoheptulose 1,7-bisphosphate. Sedoheptulose 1,7-bisphosphate <=> Glycerone phosphate + D-Erythrose 4-phosphate (R01829, EC 4.1.2.13). Catalysed by fructose-bisphosphate aldolase, class I: AXG89_34985; fructose-bisphosphate aldolase, class II: AXG89_08970.
- 5'-Methylthioadenosine <=> 5-Methylthio-D-ribose. 5'-Methylthioadenosine + H2O <=> Adenine + 5-Methylthio-D-ribose (R01401, EC 3.2.2.9). Catalysed by adenosylhomocysteine nucleosidase: AXG89_00540.
- 5-Methylthio-D-ribose <=> S-Methyl-5-thio-D-ribose 1-phosphate. ATP + 5-Methylthio-D-ribose <=> ADP + S-Methyl-5-thio-D-ribose 1-phosphate (R04143, EC 2.7.1.100). Catalysed by 5-methylthioribose kinase: AXG89_40580.
- 5'-Methylthioadenosine <=> S-Methyl-5-thio-D-ribose 1-phosphate. 5'-Methylthioadenosine + Orthophosphate <=> Adenine + S-Methyl-5-thio-D-ribose 1-phosphate (R01402, EC 2.4.2.28). Catalysed by purine-nucleoside/S-methyl-5'-thioadenosine phosphorylase / adenosine deaminase: AXG89_14140.
- S-Methyl-5-thio-D-ribose 1-phosphate <=> S-Methyl-5-thio-D-ribulose 1-phosphate (R04420, EC 5.3.1.23). Catalysed by methylthioribose-1-phosphate isomerase: mtnA (AXG89_40575).
- 4-Methylthio-2-oxobutanoic acid <=> L-Methionine. 4-Methylthio-2-oxobutanoic acid + L-Glutamate <=> L-Methionine + 2-Oxoglutarate (R07396, EC 2.6.1.57). Catalysed by aromatic-amino-acid transaminase: AXG89_00060.
- Geranylgeranyl diphosphate <=> Prephytoene diphosphate. 2 Geranylgeranyl diphosphate <=> Diphosphate + Prephytoene diphosphate (R02065, EC 2.5.1.32). Catalysed by 15-cis-phytoene synthase: AXG89_12760.
- Prephytoene diphosphate <=> 15-cis-Phytoene. Prephytoene diphosphate <=> Diphosphate + 15-cis-Phytoene (R04218, EC 2.5.1.32). Catalysed by 15-cis-phytoene synthase: AXG89_12760.
- trans-Anhydromevalonate 5-phosphate <=> Isopentenyl phosphate. trans-Anhydromevalonate 5-phosphate <=> Isopentenyl phosphate + CO2 (R12895, EC 4.1.1.126). Catalysed by flavin prenyltransferase: AXG89_03765, AXG89_24115, AXG89_28575.
- Phosphoenolpyruvate <=> Pyruvate. ATP + Pyruvate <=> ADP + Phosphoenolpyruvate (R00200, EC 2.7.1.40). Catalysed by pyruvate kinase: AXG89_08965.
- (5S,6S)-6-Amino-5-hydroxycyclohexa-1,3-diene-1-carboxylate <=> (1R,6S)-6-Amino-5-oxocyclohex-2-ene-1-carboxylate (R09707, EC 5.3.3.17). Catalysed by trans-2,3-dihydro-3-hydroxyanthranilate isomerase: AXG89_13700.
- 5-Oxopentanoate <=> Glutarate. 5-Oxopentanoate + NAD+ + H2O <=> Glutarate + NADH + H+ (R02401, EC 1.2.1.20). Catalysed by succinate-semialdehyde dehydrogenase / glutarate-semialdehyde dehydrogenase: gabD (AXG89_19500), AXG89_19920, AXG89_23480, AXG89_29205, gabD (AXG89_31145), gabD (AXG89_37580), gabD (AXG89_39495), AXG89_41065.
- Glutarate <=> Glutaryl-CoA. Glutarate + Succinyl-CoA <=> Glutaryl-CoA + Succinate (R13035, EC 2.8.3.-). Catalysed by glutaryl-CoA transferase: AXG89_03370.
- Glutaryl-CoA <=> Crotonoyl-CoA. Glutaryl-CoA + Electron-transferring flavoprotein <=> Crotonoyl-CoA + Reduced electron-transferring flavoprotein + CO2 (R02488, EC 1.3.8.6). Catalysed by glutaryl-CoA dehydrogenase: AXG89_02945.
- D-Lysine <=> 6-Amino-2-oxohexanoate (R13034). Catalysed by D-lysine oxidase: AXG89_38300.

This pathway is Metabolic pathways - Burkholderia sp. PAMC 26561.
KEGG pathway bum01100
